# Biosynthesis of secondary metabolites - Halobacillus mangrovi (part 2 of 3)
KEGG pathway hmn01110
Organism: Halobacillus mangrovi (Prokaryotes > Bacteria > Bacilli > Halobacillus)
The steps and any description are KEGG's general ones. This genome's genes are matched to them by orthology.

Tryptophan biosynthesis, chorismate => tryptophan (module M00023, partly present)
2. Anthranilate <=> N-(5-Phospho-D-ribosyl)anthranilate. N-(5-Phospho-D-ribosyl)anthranilate + Diphosphate <=> Anthranilate + 5-Phospho-alpha-D-ribose 1-diphosphate (R01073, EC 2.4.2.18). Catalysed by anthranilate phosphoribosyltransferase: HM131_16390.
3. N-(5-Phospho-D-ribosyl)anthranilate <=> 1-(2-Carboxyphenylamino)-1-deoxy-D-ribulose 5-phosphate (R03509, EC 5.3.1.24). Catalysed by phosphoribosylanthranilate isomerase: HM131_16380.
4. 1-(2-Carboxyphenylamino)-1-deoxy-D-ribulose 5-phosphate <=> Indoleglycerol phosphate. 1-(2-Carboxyphenylamino)-1-deoxy-D-ribulose 5-phosphate <=> Indoleglycerol phosphate + CO2 + H2O (R03508, EC 4.1.1.48). Catalysed by indole-3-glycerol phosphate synthase: HM131_16385.
5. Indoleglycerol phosphate <=> L-Tryptophan. L-Serine + Indoleglycerol phosphate <=> L-Tryptophan + D-Glyceraldehyde 3-phosphate + H2O (R02722, EC 4.2.1.20). Catalysed by tryptophan synthase alpha chain: HM131_16370; tryptophan synthase beta chain: HM131_16375.

Ornithine-ammonia cycle (module M00978, partly present)
1. Ammonia <=> L-Glutamine. ATP + L-Glutamate + Ammonia <=> ADP + Orthophosphate + L-Glutamine (R00253, EC 6.3.1.2). Catalysed by glutamine synthetase: HM131_11460, HM131_12940.
2. L-Glutamine <=> Carbamoyl phosphate. 2 ATP + L-Glutamine + HCO3- + H2O <=> 2 ADP + Orthophosphate + L-Glutamate + Carbamoyl phosphate (R00575, EC 6.3.5.5). Catalysed by carbamoyl-phosphate synthase large subunit: HM131_03020, HM131_12140; carbamoyl-phosphate synthase small subunit: HM131_03015, HM131_12145.
3. Carbamoyl phosphate <=> L-Citrulline. Carbamoyl phosphate + L-Ornithine <=> Orthophosphate + L-Citrulline (R01398, EC 2.1.3.3). Catalysed by ornithine carbamoyltransferase: HM131_03025.
4. L-Citrulline <=> N-(L-Arginino)succinate. ATP + L-Citrulline + L-Aspartate <=> AMP + Diphosphate + N-(L-Arginino)succinate (R01954, EC 6.3.4.5). Catalysed by argininosuccinate synthase: HM131_16270.
5. N-(L-Arginino)succinate <=> L-Arginine. N-(L-Arginino)succinate <=> Fumarate + L-Arginine (R01086, EC 4.3.2.1). Catalysed by argininosuccinate lyase: HM131_16265.
6. L-Arginine <=> CO2 + Ammonia. Reaction R13308. No gene is listed for this step.

Staphyloxanthin biosynthesis, bacteria, farnesyl-PP => staphyloxanthin (module M01038, partly present)
1. trans,trans-Farnesyl diphosphate <=> Presqualene diphosphate. 2 trans,trans-Farnesyl diphosphate <=> Diphosphate + Presqualene diphosphate (R00702, EC 2.5.1.96). Catalysed by 4,4'-diapophytoene synthase: HM131_12855.
2. Presqualene diphosphate <=> 4,4'-Diapophytoene. Presqualene diphosphate <=> 4,4'-Diapophytoene + Diphosphate (R09793, EC 2.5.1.96). Catalysed by 4,4'-diapophytoene synthase: HM131_12855.
3. 4,4'-Diapophytoene <=> 4,4'-Diaponeurosporene. 4,4'-Diapophytoene + 3 FAD <=> 4,4'-Diaponeurosporene + 3 FADH2 (R07653, EC 1.3.8.2). Catalysed by 4,4'-diapophytoene desaturase: HM131_12865.
4. 4,4'-Diaponeurosporene => 4,4'-Diaponeurosporen-4-al. 4,4'-Diaponeurosporene + 2 Reduced acceptor + 2 Oxygen <=> 4,4'-Diaponeurosporen-4-al + 2 Acceptor + 3 H2O (R09727, EC 1.14.99.44). Catalysed by diapolycopene oxygenase: HM131_12850, HM131_19705.
5. 4,4'-Diaponeurosporen-4-al => 4,4'-Diaponeurosporenic acid. 4,4'-Diaponeurosporen-4-al + Reduced acceptor + Oxygen <=> 4,4'-Diaponeurosporenic acid + Acceptor + H2O (R09728, EC 1.2.99.-). Catalysed by diapolycopene oxygenase: HM131_12850, HM131_19705.
6. 4,4'-Diaponeurosporenic acid <=> Glucosyl-4,4'-diaponeurosporenoate (R07655, EC 2.4.1.-). Catalysed by 4,4'-diaponeurosporenoate glycosyltransferase: HM131_13920.
7. Glucosyl-4,4'-diaponeurosporenoate <=> Staphyloxanthin (R07656, EC 2.3.1.-). Catalysed by glycosyl-4,4'-diaponeurosporenoate acyltransferase: HM131_13915.

Phenylalanine biosynthesis, chorismate => phenylpyruvate => phenylalanine (module M00024, partly present)
1. Chorismate <=> Prephenate (R01715, EC 5.4.99.5). Catalysed by chorismate mutase: HM131_10560; chorismate mutase: HM131_08825; 3-deoxy-7-phosphoheptulonate synthase / chorismate mutase: HM131_07935.
2. Prephenate <=> Phenylpyruvate. Prephenate <=> Phenylpyruvate + H2O + CO2 (R01373, EC 4.2.1.51). Catalysed by prephenate dehydratase: HM131_08830.
3. Phenylpyruvate <=> L-Phenylalanine. L-Phenylalanine + 2-Oxoglutarate <=> Phenylpyruvate + L-Glutamate (R00694, EC 2.6.1.1, 2.6.1.9). Catalysed by aspartate aminotransferase: HM131_10695; histidinol-phosphate aminotransferase: HM131_10565, HM131_18445.

Trehalose biosynthesis, D-glucose-1P => trehalose (module M00565, partly present)
1. D-Glucose 1-phosphate <=> ADP-glucose. ATP + D-Glucose 1-phosphate <=> Diphosphate + ADP-glucose (R00948, EC 2.7.7.27). Catalysed by glucose-1-phosphate adenylyltransferase: HM131_02450, HM131_02455.
2. ADP-glucose <=> Amylose. ADP-glucose + Amylose <=> ADP + Amylose (R02421, EC 2.4.1.21). Catalysed by starch synthase: HM131_02460.
3. Amylose <=> Starch (R02110, EC 2.4.1.18). Catalysed by 1,4-alpha-glucan branching enzyme: HM131_02445.
4. Starch <=> Maltodextrin. Reaction R11261. No gene is listed for this step.
5. Maltodextrin <=> 1-alpha-D-[(1->4)-alpha-D-Glucosyl](n-1)-alpha-D-glucopyranoside. Reaction R01824. No gene is listed for this step.
6. 1-alpha-D-[(1->4)-alpha-D-Glucosyl](n-1)-alpha-D-glucopyranoside <=> alpha,alpha-Trehalose. Reaction R11256. No gene is listed for this step.

Further reactions
  3-Oxo-OPC8-CoA <=> OPC6-CoA. OPC6-CoA + Acetyl-CoA <=> CoA + 3-Oxo-OPC8-CoA (R07891, EC 2.3.1.16). Catalysed by acetyl-CoA acyltransferase: HM131_02750, HM131_07315.
  3-Oxo-OPC6-CoA <=> OPC4-CoA. OPC4-CoA + Acetyl-CoA <=> CoA + 3-Oxo-OPC6-CoA (R07895, EC 2.3.1.16). Catalysed by acetyl-CoA acyltransferase: HM131_02750, HM131_07315.
  3-Oxo-OPC4-CoA <=> (+)-7-Isojasmonic acid CoA. (+)-7-Isojasmonic acid CoA + Acetyl-CoA <=> CoA + 3-Oxo-OPC4-CoA (R07899, EC 2.3.1.16). Catalysed by acetyl-CoA acyltransferase: HM131_02750, HM131_07315.
  15-cis-Phytoene <=> all-trans-Phytofluene. 15-cis-Phytoene + Acceptor <=> all-trans-Phytofluene + Reduced acceptor (R09692, EC 1.3.99.28, 1.3.99.29, 1.3.99.31). Catalysed by phytoene desaturase: HM131_12860.
  all-trans-Phytofluene <=> all-trans-zeta-Carotene. all-trans-Phytofluene + Acceptor <=> all-trans-zeta-Carotene + Reduced acceptor (R04787, EC 1.3.99.28, 1.3.99.29, 1.3.99.31). Catalysed by phytoene desaturase: HM131_12860.
  all-trans-zeta-Carotene <=> all-trans-Neurosporene. all-trans-zeta-Carotene + Reduced acceptor + Oxygen <=> all-trans-Neurosporene + 2 H2O + Acceptor (R04798, EC 1.3.99.26, 1.3.99.28, 1.3.99.31). Catalysed by phytoene desaturase: HM131_12860.
  all-trans-Neurosporene <=> Lycopene. all-trans-Neurosporene + Reduced acceptor + Oxygen <=> Lycopene + Acceptor + 2 H2O (R04800, EC 1.3.99.26, 1.3.99.31). Catalysed by phytoene desaturase: HM131_12860.
  Acetyl-CoA <=> Acetoacetyl-CoA. 2 Acetyl-CoA <=> CoA + Acetoacetyl-CoA (R00238, EC 2.3.1.16, 2.3.1.9). Catalysed by acetyl-CoA C-acetyltransferase: HM131_03965, HM131_06310, HM131_06375, HM131_08545, HM131_11125; acetyl-CoA acyltransferase: HM131_02750, HM131_07315.
  2-Phosphoglycolate <=> Glycolate. 2-Phosphoglycolate + H2O <=> Glycolate + Orthophosphate (R01334, EC 3.1.3.18). Catalysed by phosphoglycolate phosphatase: HM131_14030.
  Glycolate + Oxygen <=> Glyoxylate + Hydrogen peroxide (R00475, EC 1.1.3.15). Catalysed by glycolate dehydrogenase FAD-linked subunit: HM131_04555, HM131_06275, HM131_17600; glycolate dehydrogenase FAD-binding subunit: HM131_17610; glycolate dehydrogenase iron-sulfur subunit: HM131_04560, HM131_06270, HM131_17605.
  Hydrogen peroxide <=> Oxygen. 2 Hydrogen peroxide <=> Oxygen + 2 H2O (R00009, EC 1.11.1.6). Catalysed by catalase: HM131_02510.
  Glycine <=> L-Serine. 5,10-Methylenetetrahydrofolate + Glycine + H2O <=> Tetrahydrofolate + L-Serine (R00945, EC 2.1.2.1). Catalysed by glycine hydroxymethyltransferase: HM131_04125.
  Hydroxypyruvate <=> D-Glycerate. D-Glycerate + NAD+ <=> Hydroxypyruvate + NADH + H+ (R01388, EC 1.1.1.26). Catalysed by glyoxylate reductase: HM131_07480.
  Glycine <=> Ammonia. Glycine + Tetrahydrofolate + NAD+ <=> 5,10-Methylenetetrahydrofolate + Ammonia + CO2 + NADH + H+ (R01221, EC 1.4.1.27). Catalysed by glycine cleavage system P protein (glycine dehydrogenase) subunit 1: HM131_09615; glycine cleavage system P protein (glycine dehydrogenase) subunit 2: HM131_09620; dihydrolipoyl dehydrogenase: HM131_09835, HM131_12600; glycine cleavage system T protein (aminomethyltransferase): HM131_09610; glycine cleavage system H protein: HM131_07330.
  2-Methoxy-6-all-trans-polyprenyl-1,4-benzoquinol <=> 5-Methoxy-2-methyl-3-(all-trans-polyprenyl)benzene-1,4-diol. S-Adenosyl-L-methionine + 2-Methoxy-6-all-trans-polyprenyl-1,4-benzoquinol <=> S-Adenosyl-L-homocysteine + 5-Methoxy-2-methyl-3-(all-trans-polyprenyl)benzene-1,4-diol (R09737, EC 2.1.1.201). Catalysed by demethylmenaquinone methyltransferase / 2-methoxy-6-polyprenyl-1,4-benzoquinol methylase: HM131_10535.
  D-Fructose 6-phosphate <=> D-Mannose 6-phosphate. D-Mannose 6-phosphate <=> D-Fructose 6-phosphate (R00772, EC 5.3.1.8). Catalysed by mannose-6-phosphate isomerase: HM131_04705.
  D-Mannose 1-phosphate <=> GDP-mannose. GTP + D-Mannose 1-phosphate <=> Diphosphate + GDP-mannose (R00885, EC 2.7.7.13). Catalysed by mannose-1-phosphate guanylyltransferase: HM131_05370.
  L-Galactose <=> L-Galactono-1,4-lactone. L-Galactose + NAD+ <=> L-Galactono-1,4-lactone + NADH + H+ (R07675, EC 1.1.1.122). Catalysed by D-threo-aldose 1-dehydrogenase: HM131_02040.
  Anthraniloyl-CoA <=> 2-Methylquinolin-4-ol. Anthraniloyl-CoA + 2 Malonyl-CoA <=> 2-Methylquinolin-4-ol + 3 CO2 + 3 CoA (R12049, EC 2.3.1.-). Catalysed by acyl carrier protein: HM131_11940.
  Indoleglycerol phosphate <=> Indole. Indoleglycerol phosphate <=> Indole + D-Glyceraldehyde 3-phosphate (R02340, EC 4.2.1.20). Catalysed by tryptophan synthase alpha chain: HM131_16370; tryptophan synthase beta chain: HM131_16375.
  L-Methionine <=> S-Adenosyl-L-methionine. Orthophosphate + Diphosphate + S-Adenosyl-L-methionine <=> ATP + L-Methionine + H2O (R00177, EC 2.5.1.6). Catalysed by S-adenosylmethionine synthetase: HM131_07705.
  Fe-coproporphyrin III <=> Heme. Fe-coproporphyrin III + 2 Hydrogen peroxide <=> Heme + 2 CO2 + 4 H2O (R11522, EC 1.3.98.5). Catalysed by hydrogen peroxide-dependent heme synthase: HM131_03875.
  L-Arogenate <=> L-Phenylalanine. L-Arogenate <=> L-Phenylalanine + H2O + CO2 (R00691, EC 4.2.1.51). Catalysed by prephenate dehydratase: HM131_08830.
  Cadaverine => N-Hydroxycadaverine. Cadaverine + FADH2 + Oxygen <=> N-Hydroxycadaverine + FAD + H2O (R13598, EC 1.14.13.-). Catalysed by putrescine/cadaverine/1,3-diaminopropane N-hydroxylase: HM131_01005, HM131_02990, HM131_07085.
  trans,trans-Farnesyl diphosphate <=> di-trans,poly-cis-Undecaprenyl diphosphate. trans,trans-Farnesyl diphosphate + 8 Isopentenyl diphosphate <=> di-trans,poly-cis-Undecaprenyl diphosphate + 8 Diphosphate (R06447, EC 2.5.1.31). Catalysed by undecaprenyl diphosphate synthase: HM131_11755.
  trans,trans-Farnesyl diphosphate <=> all-trans-Heptaprenyl diphosphate. trans,trans-Farnesyl diphosphate + 4 Isopentenyl diphosphate <=> all-trans-Heptaprenyl diphosphate + 4 Diphosphate (R09247, EC 2.5.1.30). Catalysed by heptaprenyl diphosphate synthase component 1: HM131_10530; heptaprenyl diphosphate synthase component 2: HM131_10540.
  Acyl-carrier protein + Malonyl-CoA <=> Malonyl-[acyl-carrier protein]. Malonyl-CoA + Acyl-carrier protein <=> CoA + Malonyl-[acyl-carrier protein] (R01626, EC 2.3.1.39). Catalysed by [acyl-carrier-protein] S-malonyltransferase: HM131_11950.
  Acetyl-CoA <=> Malonyl-CoA. ATP + Acetyl-CoA + HCO3- <=> ADP + Orthophosphate + Malonyl-CoA (R00742, EC 6.4.1.2). Catalysed by acetyl-CoA carboxylase, biotin carboxylase subunit: HM131_01845, HM131_05240, HM131_09715, HM131_11170; acetyl-CoA carboxylase carboxyl transferase subunit alpha: HM131_08170; acetyl-CoA carboxylase carboxyl transferase subunit beta: HM131_08165; acetyl-CoA carboxylase biotin carboxyl carrier protein: HM131_01840, HM131_05235, HM131_09710, HM131_11165.
  Acetaldehyde <=> Acetate. Acetaldehyde + NAD+ + H2O <=> Acetate + NADH + H+ (R00710, EC 1.2.1.3). Catalysed by aldehyde dehydrogenase (NAD+): HM131_09930, HM131_12570.
  Acetate <=> Acetyl-CoA. ATP + Acetate + CoA <=> AMP + Diphosphate + Acetyl-CoA (R00235, EC 6.2.1.1). Catalysed by acetyl-CoA synthetase: HM131_01015, HM131_11145, HM131_16615.
  Propanoyl-CoA + Acetyl-CoA <=> 2-Methylacetoacetyl-CoA. Propanoyl-CoA + Acetyl-CoA <=> CoA + 2-Methylacetoacetyl-CoA (R00927, EC 2.3.1.16). Catalysed by acetyl-CoA acyltransferase: HM131_02750, HM131_07315.
  cis-beta-D-Glucosyl-2-hydroxycinnamate <=> cis-2-Hydroxycinnamate. cis-beta-D-Glucosyl-2-hydroxycinnamate + H2O <=> cis-2-Hydroxycinnamate + D-Glucose (R04998, EC 3.2.1.21). Catalysed by beta-glucosidase: HM131_06405; beta-glucosidase: HM131_13650.
  Acetaldehyde <=> Acetate. Acetaldehyde + NADP+ + H2O <=> Acetate + NADPH + H+ (R00711, EC 1.2.1.-). Catalysed by aldehyde dehydrogenase: HM131_03165.
  Malonyl-CoA <=> Dodecanoyl-[acyl-carrier protein]. Malonyl-CoA + Acetyl-CoA <=> Dodecanoyl-[acyl-carrier protein] (R11671). Catalysed by 3-oxoacyl-[acyl-carrier protein] reductase: HM131_05955, HM131_06285, HM131_08080, HM131_08520, HM131_11585, HM131_11945, HM131_14190, HM131_19880; enoyl-[acyl-carrier protein] reductase I: HM131_14615, HM131_17145; [acyl-carrier-protein] S-malonyltransferase: HM131_11950.
  L-Aspartate <=> Oxaloacetate. L-Aspartate + 2-Oxoglutarate <=> Oxaloacetate + L-Glutamate (R00355, EC 2.6.1.1). Catalysed by aspartate aminotransferase: HM131_10695.
  Oxaloacetate <=> Phosphoenolpyruvate. ATP + Oxaloacetate <=> ADP + Phosphoenolpyruvate + CO2 (R00341, EC 4.1.1.49). Catalysed by phosphoenolpyruvate carboxykinase (ATP): HM131_07695.
  Phosphoenolpyruvate + Glycerone <=> Pyruvate + Glycerone phosphate (R01012, EC 2.7.1.121). Catalysed by phosphoenolpyruvate---glycerone phosphotransferase subunit DhaK: HM131_06035.
  Glycerone phosphate <=> sn-Glycerol 1-phosphate. sn-Glycerol 1-phosphate + NAD+ <=> Glycerone phosphate + NADH + H+ (R05679, EC 1.1.1.261). Catalysed by glycerol-1-phosphate dehydrogenase [NAD(P)+]: HM131_13270.
  sn-Glycerol 1-phosphate <=> Heptaprenylglyceryl phosphate. sn-Glycerol 1-phosphate + all-trans-Heptaprenyl diphosphate <=> Heptaprenylglyceryl phosphate + Diphosphate (R12699, EC 2.5.1.-). Catalysed by heptaprenylglyceryl phosphate synthase: HM131_17810.
  Heptaprenylglycerol <=> Diacetylheptaprenylglycerol. Heptaprenylglycerol + 2 Acetyl-CoA <=> Diacetylheptaprenylglycerol + 2 CoA (R12701, EC 2.3.1.-). Catalysed by heptaprenylglycerol acetyltransferase: HM131_06765.
  Glycerone phosphate <=> sn-Glycerol 1-phosphate. sn-Glycerol 1-phosphate + NADP+ <=> Glycerone phosphate + NADPH + H+ (R05680, EC 1.1.1.261). Catalysed by glycerol-1-phosphate dehydrogenase [NAD(P)+]: HM131_13270.
  Pyruvate <=> Phosphoenolpyruvate. ATP + Pyruvate <=> ADP + Phosphoenolpyruvate (R00200, EC 2.7.1.40). Catalysed by pyruvate kinase: HM131_08180.
  Pyruvate <=> Acetyl-CoA. Pyruvate + CoA + NAD+ <=> Acetyl-CoA + CO2 + NADH + H+ (R00209, EC 1.2.1.104). Catalysed by pyruvate dehydrogenase E1 component subunit alpha: HM131_12615; pyruvate dehydrogenase E1 component subunit beta: HM131_12610; dihydrolipoyl dehydrogenase: HM131_09835, HM131_12600; pyruvate dehydrogenase E2 component (dihydrolipoyllysine-residue acetyltransferase): HM131_12605.
  Sinapyl alcohol <=> Syringyl lignin (R03919, EC 1.11.1.21). Catalysed by catalase-peroxidase: HM131_17755.
  L-Tyrosine <=> 3-(4-Hydroxyphenyl)pyruvate. L-Tyrosine + H2O + Oxygen <=> 3-(4-Hydroxyphenyl)pyruvate + Ammonia + Hydrogen peroxide (R00729, EC 1.4.3.2). Catalysed by L-amino-acid oxidase: HM131_05610, HM131_13795.
  L-Tyrosine <=> 3-(4-Hydroxyphenyl)pyruvate. L-Tyrosine + 2-Oxoglutarate <=> 3-(4-Hydroxyphenyl)pyruvate + L-Glutamate (R00734, EC 2.6.1.1, 2.6.1.9). Catalysed by aspartate aminotransferase: HM131_10695; histidinol-phosphate aminotransferase: HM131_10565, HM131_18445.
  Coniferyl alcohol <=> Guaiacyl lignin (R02596, EC 1.11.1.21). Catalysed by catalase-peroxidase: HM131_17755.
  4-Coumaryl alcohol <=> p-Hydroxyphenyl lignin (R04007, EC 1.11.1.21). Catalysed by catalase-peroxidase: HM131_17755.
  Dimethylallyl diphosphate <=> tRNA containing 6-isopentenyladenosine. Dimethylallyl diphosphate + tRNA adenine <=> Diphosphate + tRNA containing 6-isopentenyladenosine (R01122, EC 2.5.1.75). Catalysed by tRNA dimethylallyltransferase: HM131_11490.
  Dimethylallyl diphosphate <=> 1-Hydroxy-2-methyl-2-butenyl 4-diphosphate. Dimethylallyl diphosphate + 2 Oxidized ferredoxin + H2O <=> 1-Hydroxy-2-methyl-2-butenyl 4-diphosphate + 2 Reduced ferredoxin + 2 H+ (R08210, EC 1.17.7.4). Catalysed by 4-hydroxy-3-methylbut-2-en-1-yl diphosphate reductase: HM131_09380.
  Menaquinone <=> Menaquinol. Menaquinone + H+ + NADH <=> Menaquinol + NAD+ (R02964, EC 1.6.5.2). Catalysed by NAD(P)H dehydrogenase (quinone): HM131_15315.
  Phylloquinol <=> Phylloquinone. Phylloquinone + NADH + H+ <=> Phylloquinol + NAD+ (R03816, EC 1.6.5.2). Catalysed by NAD(P)H dehydrogenase (quinone): HM131_15315.
  L-Valine <=> 3-Methyl-2-oxobutanoic acid. L-Valine + H2O + NAD+ <=> 3-Methyl-2-oxobutanoic acid + Ammonia + NADH + H+ (R01434, EC 1.4.1.9). Catalysed by leucine dehydrogenase: HM131_09825.
  L-Isoleucine <=> (S)-3-Methyl-2-oxopentanoic acid. L-Isoleucine + NAD+ + H2O <=> (S)-3-Methyl-2-oxopentanoic acid + Ammonia + NADH + H+ (R02196, EC 1.4.1.9). Catalysed by leucine dehydrogenase: HM131_09825.
  2-Oxoglutarate <=> Succinyl-CoA. 2-Oxoglutarate + CoA + NAD+ <=> Succinyl-CoA + CO2 + NADH + H+ (R08549, EC 1.2.1.105). Catalysed by 2-oxoglutarate dehydrogenase E1 component: HM131_15720; dihydrolipoyl dehydrogenase: HM131_09835, HM131_12600; 2-oxoglutarate dehydrogenase E2 component (dihydrolipoamide succinyltransferase): HM131_15715.
  L-Glutamate <=> 2-Oxoglutarate. 2 L-Glutamate + NADP+ <=> L-Glutamine + 2-Oxoglutarate + NADPH + H+ (R00114, EC 1.4.1.13). Catalysed by glutamate synthase (NADPH) large chain: HM131_02500; glutamate synthase (NADPH) small chain: HM131_02505.
  L-Glutamate <=> L-Glutamyl 5-phosphate. ATP + L-Glutamate <=> ADP + L-Glutamyl 5-phosphate (R00239, EC 2.7.2.11). Catalysed by glutamate 5-kinase: HM131_17010.
  L-Glutamate <=> N-Acetyl-L-glutamate. Acetyl-CoA + L-Glutamate <=> CoA + N-Acetyl-L-glutamate (R00259, EC 2.3.1.1). Catalysed by glutamate N-acetyltransferase / amino-acid N-acetyltransferase: HM131_03000.
  N-Acetyl-L-glutamate <=> N-Acetyl-L-glutamate 5-phosphate. ATP + N-Acetyl-L-glutamate <=> ADP + N-Acetyl-L-glutamate 5-phosphate (R02649, EC 2.7.2.8). Catalysed by acetylglutamate kinase: HM131_03005.
  L-Glutamate + L-Aspartate 4-semialdehyde <=> 2-Oxoglutarate + L-2,4-Diaminobutanoate (R06977, EC 2.6.1.76). Catalysed by diaminobutyrate-2-oxoglutarate transaminase: HM131_07065, HM131_18505.
  Links L-2,4-Diaminobutanoate and 1,3-Diaminopropane. L-2,4-Diaminobutanoate <=> 1,3-Diaminopropane + CO2 (R07650, EC 4.1.1.86). Catalysed by L-2,4-diaminobutyrate decarboxylase: HM131_07070.
  Uroporphyrinogen I <=> Coproporphyrinogen I. Uroporphyrinogen I <=> Coproporphyrinogen I + 4 CO2 (R04972, EC 4.1.1.37). Catalysed by uroporphyrinogen decarboxylase: HM131_15060.
  Coproporphyrinogen III <=> Coproporphyrin III. Coproporphyrinogen III + 3 Oxygen <=> Coproporphyrin III + 3 Hydrogen peroxide (R04178, EC 1.3.3.15). Catalysed by protoporphyrinogen/coproporphyrinogen III oxidase: HM131_15050.
  Heme <=> Heme O. Heme + H2O + trans,trans-Farnesyl diphosphate <=> Heme O + Diphosphate (R07411, EC 2.5.1.141). Catalysed by heme o synthase: HM131_12465.
  3-Phospho-D-glycerate <=> 3-Phospho-D-glyceroyl phosphate. ATP + 3-Phospho-D-glycerate <=> ADP + 3-Phospho-D-glyceroyl phosphate (R01512, EC 2.7.2.3). Catalysed by phosphoglycerate kinase: HM131_06915.
  3-Phospho-D-glycerate <=> 3-Phosphonooxypyruvate. 3-Phospho-D-glycerate + NAD+ <=> 3-Phosphonooxypyruvate + NADH + H+ (R01513, EC 1.1.1.95). Catalysed by D-3-phosphoglycerate dehydrogenase / 2-oxoglutarate reductase: HM131_01340.
  L-Serine <=> Pyruvate. L-Serine <=> Pyruvate + Ammonia (R00220, EC 4.3.1.17, 4.3.1.19). Catalysed by L-serine dehydratase: HM131_11970, HM131_11975; threonine dehydratase: eutB (HM131_02790), HM131_14445.
  L-Cystathionine <=> L-Cysteine. L-Cystathionine + H2O <=> L-Cysteine + Ammonia + 2-Oxobutanoate (R01001, EC 4.4.1.1). Catalysed by cystathionine gamma-lyase / homocysteine desulfhydrase: HM131_16225.
  L-Cystathionine <=> L-Homocysteine. L-Cystathionine + H2O <=> L-Homocysteine + Ammonia + Pyruvate (R01286, EC 4.4.1.13). Catalysed by cysteine-S-conjugate beta-lyase: HM131_20185; cysteine-S-conjugate beta-lyase: HM131_07575.
  L-Homocysteine <=> L-Methionine. 5-Methyltetrahydrofolate + L-Homocysteine <=> Tetrahydrofolate + L-Methionine (R00946, EC 2.1.1.13). Catalysed by 5-methyltetrahydrofolate--homocysteine methyltransferase: HM131_20195; methionine synthase / methylenetetrahydrofolate reductase (NADH): HM131_20190.
  2-(2'-Methylthio)ethylmalic acid <=> 3-(2'-Methylthio)ethylmalic acid (R08620, EC 4.2.1.170). Catalysed by 3-isopropylmalate/(R)-2-methylmalate dehydratase large subunit: HM131_14455.
  2-Oxo-5-methylthiopentanoic acid <=> Homomethionine. 2-Oxo-5-methylthiopentanoic acid + L-Amino acid <=> Homomethionine + 2-Oxo acid (R08622, EC 2.6.1.-). Catalysed by branched-chain amino acid aminotransferase: HM131_01745, HM131_14485.
  L-Homocysteine <=> L-Methionine. Betaine + L-Homocysteine <=> N,N-Dimethylglycine + L-Methionine (R02821, EC 2.1.1.5). Catalysed by betaine-homocysteine S-methyltransferase: HM131_17460.
  L-Homocysteine <=> L-Methionine. 5-Methyltetrahydropteroyltri-L-glutamate + L-Homocysteine <=> Tetrahydropteroyltri-L-glutamate + L-Methionine (R04405, EC 2.1.1.14). Catalysed by 5-methyltetrahydropteroyltriglutamate--homocysteine methyltransferase: HM131_14015.
  L-Homocysteine <=> L-Methionine. S-Methyl-L-methionine + L-Homocysteine <=> 2 L-Methionine (R11063, EC 2.1.1.10). Catalysed by homocysteine S-methyltransferase: HM131_02255.
  D-Glycerate <=> 2-Phospho-D-glycerate. D-Glycerate + ATP <=> 2-Phospho-D-glycerate + ADP (R08572, EC 2.7.1.165). Catalysed by glycerate 2-kinase: HM131_04600, HM131_05835, HM131_18345.
  2-Phospho-D-glycerate <=> Phosphoenolpyruvate. 2-Phospho-D-glycerate <=> Phosphoenolpyruvate + H2O (R00658, EC 4.2.1.11). Catalysed by enolase 1/2/3: HM131_06930.
  2-Phospho-D-glycerate <=> 3-Phospho-D-glycerate (R01518, EC 5.4.2.11, 5.4.2.12). Catalysed by 2,3-bisphosphoglycerate-dependent phosphoglycerate mutase: HM131_10945; 2,3-bisphosphoglycerate-independent phosphoglycerate mutase: HM131_06925; 2,3-bisphosphoglycerate-dependent phosphoglycerate mutase: HM131_07155.
  Ammonia <=> L-Glutamine. L-Glutamine + H2O <=> L-Glutamate + Ammonia (R00256, EC 3.5.1.2, 6.3.5.5). Catalysed by carbamoyl-phosphate synthase large subunit: HM131_03020, HM131_12140; carbamoyl-phosphate synthase small subunit: HM131_03015, HM131_12145; phosphoribosylformylglycinamidine synthase subunit PurQ / glutaminase: HM131_17870.
  L-Proline <=> (S)-1-Pyrroline-5-carboxylate. L-Proline + NAD+ <=> (S)-1-Pyrroline-5-carboxylate + NADH + H+ (R01248, EC 1.5.1.2). Catalysed by pyrroline-5-carboxylate reductase: HM131_15685, HM131_17015.
  L-Proline <=> (S)-1-Pyrroline-5-carboxylate. L-Proline + NADP+ <=> (S)-1-Pyrroline-5-carboxylate + NADPH + H+ (R01251, EC 1.5.1.2). Catalysed by pyrroline-5-carboxylate reductase: HM131_15685, HM131_17015.
  L-Proline <=> (S)-1-Pyrroline-5-carboxylate. L-Proline + Quinone <=> (S)-1-Pyrroline-5-carboxylate + Hydroquinone (R01253, EC 1.5.5.2). Catalysed by proline dehydrogenase: HM131_02345, HM131_07305.
  ATP + Glycerol <=> ADP + sn-Glycerol 3-phosphate (R00847, EC 2.7.1.30). Catalysed by glycerol kinase: HM131_06030, HM131_06780.
  Links D-Glyceraldehyde and D-Glycerate. D-Glyceraldehyde + NAD+ + H2O <=> D-Glycerate + NADH + H+ (R01752, EC 1.2.1.3). Catalysed by aldehyde dehydrogenase (NAD+): HM131_09930, HM131_12570.
  Phosphatidate <=> CDP-diacylglycerol. CTP + Phosphatidate <=> Diphosphate + CDP-diacylglycerol (R01799, EC 2.7.7.41). Catalysed by phosphatidate cytidylyltransferase: HM131_11750.
  Phosphatidate <=> 1-Acyl-sn-glycerol 3-phosphate. Phosphatidate + CoA <=> 1-Acyl-sn-glycerol 3-phosphate + Acyl-CoA (R02241, EC 2.3.1.51). Catalysed by 1-acyl-sn-glycerol-3-phosphate acyltransferase: HM131_10460.
  1,2-Diacyl-sn-glycerol <=> Phosphatidate. ATP + 1,2-Diacyl-sn-glycerol <=> ADP + Phosphatidate (R02240, EC 2.7.1.107). Catalysed by diacylglycerol kinase (ATP): HM131_17765.
  Links 1,2-Diacyl-sn-glycerol and Sulfoquinovosyldiacylglycerol. UDP-6-sulfoquinovose + 1,2-Diacyl-sn-glycerol <=> Sulfoquinovosyldiacylglycerol + UDP (R06867). Catalysed by sulfoquinovosyltransferase: HM131_11110.
  ADP <=> ATP. ATP + NDP <=> ADP + Nucleoside triphosphate (R00331, EC 2.7.4.6). Catalysed by nucleoside-diphosphate kinase: HM131_10545.
  L-Ornithine <=> L-Glutamate 5-semialdehyde. L-Ornithine + 2-Oxoglutarate <=> L-Glutamate 5-semialdehyde + L-Glutamate (R00667, EC 2.6.1.13). Catalysed by ornithine--oxo-acid transaminase: HM131_14905, HM131_18645.
